HOT1A3_carveme_annotations_gapfill_model_SEED_model (wosnat/HOT1A3-model): Ubiquinone and other terpenoid-quinone biosynthesis
Organism: an organism or community that the file does not name
12 reactions and 10 genes.
The model file names no subsystems; reactions are grouped by the subsystem or pathway that their identifiers have in BiGG, VMH, KEGG or MetaCyc, so a group may be only a fragment of its pathway.

1. L-Tyrosine:2-oxoglutarate aminotransferase (rxn00527_c0), EC 2.6.1.1, 2.6.1.5, 2.6.1.57
   2-Oxoglutarate + L-Tyrosine ⇌ L-Glutamate + p-hydroxyphenylpyruvate  (cytosol_0)
   Genes: ACZ81_RS11410 or ACZ81_RS11380 or ACZ81_RS11420 or ACZ81_RS11065

2. 4 Hydroxyphenylpyruvate oxygen oxidoreductase hydroxylating decarboxylating (rxn01827_c0), EC 1.13.11.27
   O2 + p-hydroxyphenylpyruvate → CO2 + Homogentisate  (cytosol_0)
   Genes: ACZ81_RS07490

3. chorismate pyruvate-lyase (4-hydroxybenzoate-forming) (rxn00966_c0), EC 4.1.3.40
   Chorismate → Pyruvate + 4-Hydroxybenzoate  (cytosol_0)
   Genes: ACZ81_RS00335 or ACZ81_RS08580

4. all trans octaprenyl diphosphate 4 hydroxybenzoate 3 octaprenyltransferase (rxn03893_c0), EC 2.5.1.-, 2.5.1.39
   4-Hydroxybenzoate + Farnesylfarnesylgeraniol → PPi + H+ + 3-Octaprenyl-4-hydroxybenzoate  (cytosol_0)
   Genes: ACZ81_RS00340

5. 3 octaprenyl 4 hydroxybenzoate carboxy lyase (rxn03393_c0), EC 4.1.1.-
   H+ + 3-Octaprenyl-4-hydroxybenzoate → CO2 + 2-Octaprenylphenol  (cytosol_0)
   Genes: ACZ81_RS17430 or ACZ81_RS00880

6. 1R 6R 6 hydroxy 2 succinylcyclohexa 2 4 diene 1 carboxylate hydrolyase 2 succinylbenzoate forming (rxn02832_c0), EC 4.2.1.113
   SHCHC → Succinylbenzoate + H2O  (cytosol_0)
   Genes: unknown gene

7. O-Succinylbenzoate:CoA ligase (AMP-forming) (rxn02831_c0), EC 6.2.1.26
   CoA + ATP + Succinylbenzoate → PPi + Succinylbenzoyl-CoA + AMP + H+  (cytosol_0)
   Genes: unknown gene

8. rxn03397_c0, EC 2.1.1.201
   S-Adenosyl-L-methionine + 2-Octaprenyl-6-methoxy-1,4-benzoquinone → H+ + 2-Octaprenyl-3-methyl-6-methoxy-1,4-benzoquinone + S-Adenosyl-homocysteine  (cytosol_0)
   Genes: unknown gene

9. 2 Octaprenyl 3 methyl 6 methoxy 1 4 benzoquinone NADPH2 oxygen oxidoreductase (rxn04139_c0), EC 1.14.13.-
   NADPH + O2 + H+ + 2-Octaprenyl-3-methyl-6-methoxy-1,4-benzoquinone → 2-Octaprenyl-3-methyl-5-hydroxy-6-methoxy-1,4-benzoquinone + H2O + NADP  (cytosol_0)
   Genes: unknown gene

10. 3-demethylubiquinone-9 3-o-methyltransferase (rxn11946_c0), EC 2.1.1.64
   2-Octaprenyl-3-methyl-5-hydroxy-6-methoxy-1,4-benzoquinone + S-Adenosyl-L-methionine → S-Adenosyl-homocysteine + Ubiquinone-8 + H+  (cytosol_0)
   Genes: unknown gene

11. Chorismate hydroxymutase (rxn01258_c0), EC 5.4.4.2, 5.4.99.6
   Chorismate → Isochorismate  (cytosol_0)
   Genes: unknown gene

12. S adenosyl L methionine 3 all trans octaprenylbenzene 1 2 diol 2 O methyltransferase (rxn03395_c0), EC 2.1.1.222
   S-Adenosyl-L-methionine + 2-Octaprenyl-6-hydroxyphenol → H+ + 2-Octaprenyl-6-methoxyphenol + S-Adenosyl-homocysteine  (cytosol_0)
   Genes: unknown gene

Genes: ACZ81_RS11410, ACZ81_RS11380, ACZ81_RS11420, ACZ81_RS11065, ACZ81_RS00335, ACZ81_RS08580, ACZ81_RS00340, ACZ81_RS07490, ACZ81_RS17430, ACZ81_RS00880